AGORA2 Streptococcus salivarius PS4: Sphingolipid metabolism
Organism: Streptococcus salivarius PS4
3 reactions and 4 genes.

- beta-D-Galactosyl-1,4-beta-D-glucosylceramide + H2O ⇌ D-Galactose + D-glucosyl-N-acylsphingosine in the cytosol. beta-D-Galactosyl-1,4-beta-D-glucosylceramide galactohydrolase, encoded by WP_002888042.1 or PS4_RS02435.
- beta-D-Galactosyl-1,4-beta-D-glucosylceramide + H2O ⇌ beta D-Galactose + D-glucosyl-N-acylsphingosine in the cytosol. beta-D-Galactosyl-1,4-beta-D-glucosylceramide galactohydrolase, encoded by PS4_RS02435 or WP_002888042.1.
- H2O + sphingomyelin betaine → choline phosphate(1-) + N-acylsphingosine + H+ in the cytosol. Sphingomyelin Phosphodiesterase (EC 3.1.4.12), encoded by PS4_RS04305 or WP_004183879.1.

Genes: WP_002888042.1, PS4_RS02435, PS4_RS04305, WP_004183879.1